# Cardiolipin Biosynthesis CL(20:2(11Z,14Z)/14:0/20:4(5Z,8Z,11Z,14Z)/22:5(4Z,7Z,10Z,13Z,16Z)) (SMP0671726)

Organism: Rattus norvegicus
Category: Metabolite Pathway / Metabolic

## Summary
Cardiolipin (CL) is an important component of the inner mitochondrial membrane where it constitutes about 20% of the total lipid composition. It is essential for the optimal function of numerous enzymes that are involved in mitochondrial energy metabolism (Wikipedia). Cardiolipin biosynthesis occurs mainly in the mitochondria, but there also exists an alternative synthesis route for CDP-diacylglycerol that takes place in the endoplasmic reticulum. This second route may supplement this pathway. All membrane-localized enzymes are coloured dark green in the image. First, dihydroxyacetone phosphate (or glycerone phosphate) from glycolysis is used by the cytosolic enzyme glycerol-3-phosphate dehydrogenase [NAD(+)] to synthesize sn-glycerol 3-phosphate. Second, the mitochondrial outer membrane enzyme glycerol-3-phosphate acyltransferase esterifies an acyl-group to the sn-1 position of sn-glycerol 3-phosphate to form 1-acyl-sn-glycerol 3-phosphate (lysophosphatidic acid or LPA). Third, the enzyme 1-acyl-sn-glycerol-3-phosphate acyltransferase converts LPA into phosphatidic acid (PA or 1,2-diacyl-sn-glycerol 3-phosphate) by esterifying an acyl-group to the sn-2 position of the glycerol backbone. PA is then transferred to the inner mitochondrial membrane to continue cardiolipin synthesis. Fourth, magnesium-dependent phosphatidate cytidylyltransferase catalyzes the conversion of PA into CDP-diacylglycerol. Fifth, CDP-diacylglycerol--glycerol-3-phosphate 3-phosphatidyltransferase synthesizes phosphatidylglycerophosphate (PGP). Sixth, phosphatidylglycerophosphatase and protein-tyrosine phosphatase dephosphorylates PGP to form phosphatidylglycerol (PG). Last, cardiolipin synthase catalyzes the synthesis of cardiolipin by transferring a phosphatidyl group from a second CDP-diacylglycerol to PG. It requires a divalent metal cation cofactor.

## References
PMID 15057822, PMID 22673903, PMID 15489334, PMID 15632090